Central Metabolism in an organism or community that the file does not name
Subsystem of SRR9205703.asm1 (Gibbons-Lab/2021_microbiome_course_data), a genome-scale metabolic model of an organism or community that the file does not name. It holds 8 reactions and 12 genes.
The model file names no subsystems; reactions are grouped by the subsystem or pathway that their identifiers have in BiGG, VMH, KEGG or MetaCyc, so a group may be only a fragment of its pathway.

reaction | equation | compartment | EC | gene rule | PMID
1,3-propanediol dehydrogenase | 3-Hydroxypropanal + H+ + NADH ⇌ 1,3-Propanediol + NAD+ | cytosol | 1.1.1.202 | k141_27_211 | -
Glycerol-3-phosphate dehydrogenase (FAD) | FAD + Glycerol 3-phosphate ⇌ Dihydroxyacetone phosphate + FADH2 | cytosol | 1.1.5.3, 1.1.99.5 | k141_38_116 | -
Isobutyryl-CoA mutase | Butanoyl-CoA ⇌ Isobutyryl-CoA | cytosol | 5.4.99.13 | k141_39_29 | -
Inositol 2-dehydrogenase | Myo-Inositol + NAD+ → 2-Inosose + H+ + NADH | cytosol | 1.1.1.18 | k141_2_79 or k141_42_150 or k141_42_152 | -
3-oxoacid CoA-transferase (Succinyl-CoA: acetoacetate) | Acetoacetate + Succinyl-CoA ⇌ Acetoacetyl-CoA + Succinate | cytosol | 2.8.3.5 | k141_41_4 or k141_51_32 | -
Fumarate reductase / succinate dehydrogenase (irreversible) (periplasmic, membrane potential dissipating) | 2 H+ [periplasm] + Menaquinone 8 [cytosol] + Succinate [cytosol] → Fumarate [cytosol] + 2 H+ [cytosol] + Menaquinol 8 [cytosol] | several | - | k141_2_104 and k141_2_105 and k141_2_106 | -
Pyruvate,phosphate dikinase. | ATP + Phosphate + Pyruvate → AMP + H+ + Phosphoenolpyruvate + Diphosphate | cytosol | 2.7.9.1 | k141_12_2 | -
Vinylacetyl-CoA Delta-isomerase | Vinylacetyl-CoA ⇌ Crotonoyl-CoA | cytosol | 5.3.3.3 | - | -